Path2Models BMID000000140446: Vitamin B6 metabolism
Organism: Anaeromyxobacter sp. (strain Fw109-5)
21 reactions and 14 genes.
The model assigns no subsystems; reactions are grouped by the KEGG pathway of their KEGG reaction, so a group may be only a fragment of its pathway. Arrows are two-way because the pipeline did not curate directions.

1. Pyridoxamine-5'-phosphate:oxygen oxidoreductase (deaminating) (MNXR4532_i), EC 1.4.3.5
   H2O + pyridoxamine 5'-phosphate(1-) + dioxygen ⇌ NH4(+) + pyridoxal 5'-phosphate + hydrogen peroxide  (intracellular)
   Genes: Anae109_1699 or MetaCyc_GHMT_1710_MONOMER

2. Pyridoxamine:oxygen oxidoreductase (deaminating) (MNXR14875_i), EC 1.4.3.5
   H2O + dioxygen + pyridoxaminium(1+) ⇌ NH4(+) + hydrogen peroxide + pyridoxal  (intracellular)
   Genes: Anae109_1699

3. 2-(Acetamidomethylene)succinate amidohydrolase (deaminating, decarboxylating) (MNXR6534_i), EC 3.5.1.29
   H(+) + 2-(acetamidomethylidene)succinate(2-) + 2 H2O ⇌ CO(2) + NH4(+) + 4-oxobutanoate + acetate  (intracellular)

4. 3-Hydroxy-2-methylpyridine-4,5-dicarboxylate 4-carboxy-lyase (MNXR7050_i), EC 4.1.1.51
   H(+) + 5-hydroxy-6-methylpyridine-3,4-dicarboxylate ⇌ CO(2) + 5-hydroxy-6-methylpyridine-3-carboxylate  (intracellular)

5. 3-hydroxy-2-methylpyridine-5-carboxylate,NADPH:oxygen oxidoreductase (decyclizing) (MNXR7515_i), EC 1.14.12.4
   5-hydroxy-6-methylpyridine-3-carboxylate + dioxygen + NADPH ⇌ 2-(acetamidomethylidene)succinate(2-) + NADP(+)  (intracellular)

6. Pyridoxine:NADP+ 4-oxidoreductase (MNXR6914_i), EC 1.1.1.65
   H(+) + pyridoxal + NADPH ⇌ pyridoxine + NADP(+)  (intracellular)
   Genes: Anae109_1699

7. Pyridoxine:oxygen oxidoreductase (deaminating) (MNXR4540_i), EC 1.1.3.12, 1.4.3.5
   dioxygen + pyridoxine ⇌ hydrogen peroxide + pyridoxal  (intracellular)
   Genes: Anae109_1699

8. Pyridoxamine:pyruvate aminotransferase (MNXR8229_i), EC 2.6.1.30
   pyruvate + pyridoxaminium(1+) ⇌ pyridoxal + L-alanine zwitterion  (intracellular)
   Genes: MetaCyc_GHMT_2991_MONOMER

9. ATP:pyridoxal 5'-phosphotransferase (MNXR4538_i), EC 2.7.1.35
   H(+) + pyridoxal 5'-phosphate + ADP ⇌ ATP + pyridoxal  (intracellular)

10. Pyridoxal:NAD+ 4-oxidoreductase (MNXR6819_i), EC 1.1.1.107
   H(+) + NADH(2-) + 4-pyridoxolactone ⇌ pyridoxal + NAD(+)  (intracellular)
   Genes: MetaCyc_GHMT_2769_MONOMER

11. NAD-dependent threonine 4-phosphate dehydrogenase (MNXR56517_i), EC 1.1.1.262
   2 H(+) + NADH(2-) + (2S)-2-amino-3-oxo-4-(phosphonatooxy)butanoate ⇌ 4-(phosphonooxy)-L-threonine + NAD(+)  (intracellular)
   Genes: Anae109_4482 or MetaCyc_GHMT_4536_MONOMER

12. 4-phospho-D-erythronate:NAD+ 2-oxidoreductase (MNXR4160_i), EC 1.1.1.290
   H(+) + NADH(2-) + (R)-3-hydroxy-2-oxo-4-(phosphonatoooxy)butanoate ⇌ 4-O-phosphonato-D-erythronate(3-) + NAD(+)  (intracellular)
   Genes: MetaCyc_GHMT_2530_MONOMER

13. D-erythrose 4-phosphate:NAD+ oxidoreductase (MNXR1822_i), EC 1.2.1.72
   H2O + D-erythrose 4-phosphate(2-) + NAD(+) ⇌ 2 H(+) + NADH(2-) + 4-O-phosphonato-D-erythronate(3-)  (intracellular)
   Genes: MetaCyc_GHMT_2305_MONOMER

14. O-Phospho-4-hydroxy-L-threonine phospho-lyase (adding water) (MNXR239_i), EC 4.2.3.1
   H2O + 4-(phosphonooxy)-L-threonine ⇌ 4-hydroxy-L-threonine + phosphate  (intracellular)
   Genes: Anae109_2078 or Anae109_3605

15. O-Phospho-4-hydroxy-L-threonine:2-oxoglutarate aminotransferase (MNXR32039_i), EC 2.6.1.52
   2-oxoglutarate + 4-(phosphonooxy)-L-threonine ⇌ (R)-3-hydroxy-2-oxo-4-(phosphonatoooxy)butanoate + L-glutamate  (intracellular)
   Genes: Anae109_1719 or MetaCyc_GHMT_1730_MONOMER

16. ATP:pyridoxine 5'-phosphotransferase (MNXR4539_i), EC 2.7.1.-, 2.7.1.35
   H(+) + pyridoxine 5'-phosphate(2-) + ADP ⇌ ATP + pyridoxine  (intracellular)

17. R07406 (MNXR60406_i), EC 1.1.1.262
   2 H(+) + (2S)-2-amino-3-oxo-4-(phosphonatooxy)butanoate ⇌ 3-ammonio-2-oxopropyl phosphate(1-) + CO(2)  (intracellular)

18. pyridoxine 5'-phosphate synthase (MNXR8716_i), EC 2.6.99.2
   H(+) + 2 H2O + pyridoxine 5'-phosphate(2-) + phosphate ⇌ 3-ammonio-2-oxopropyl phosphate(1-) + 1-deoxy-D-xylulose 5-phosphate(2-)  (intracellular)
   Genes: Anae109_2333 or MetaCyc_GHMT_2356_MONOMER

19. Pyridoxine 5-phosphate:oxygen oxidoreductase (MNXR4138_i), EC 1.4.3.5
   dioxygen + pyridoxine 5'-phosphate(2-) ⇌ pyridoxal 5'-phosphate + hydrogen peroxide  (intracellular)
   Genes: Anae109_1699 or MetaCyc_GHMT_1710_MONOMER

20. 4-Pyridoxolactone lactonohydrolase (MNXR6263_i), EC 3.1.1.27
   H(+) + 4-pyridoxate ⇌ 4-pyridoxolactone + H2O  (intracellular)

21. ATP:pyridoxal 5'-phosphotransferase (MNXR4534_i), EC 2.7.1.35
   H(+) + pyridoxamine 5'-phosphate(1-) + ADP ⇌ ATP + pyridoxaminium(1+)  (intracellular)

Genes: Anae109_1699, MetaCyc_GHMT_1710_MONOMER, Anae109_2078, Anae109_3605, Anae109_4482, MetaCyc_GHMT_4536_MONOMER, Anae109_1719, MetaCyc_GHMT_1730_MONOMER, Anae109_2333, MetaCyc_GHMT_2356_MONOMER, MetaCyc_GHMT_2530_MONOMER, MetaCyc_GHMT_2305_MONOMER, MetaCyc_GHMT_2991_MONOMER, MetaCyc_GHMT_2769_MONOMER